Pathway: Biosynthesis of secondary metabolites - Calothrix sp. 336/3 (part 1 of 3)
KEGG pathway calh01110
Organism: Calothrix sp. 336/3 (Prokaryotes > Bacteria > Cyanobacteriota > Calothrix)
The steps and any description are KEGG's general ones. This genome's genes are matched to them by orthology.
Class: Pathway map

[Tocopherol/tocotorienol biosynthesis, homogentisate + phytyl/geranylgeranyl-PP => tocopherol/tocotorienol (module M00112, complete in this genome)]
1) Phytyl diphosphate + Homogentisate <=> 2-Methyl-6-phytylquinol. Phytyl diphosphate + Homogentisate <=> 2-Methyl-6-phytylquinol + Diphosphate + CO2 (R07500, EC 2.5.1.115). Catalysed by homogentisate phytyltransferase / homogentisate geranylgeranyltransferase: ubiA (IJ00_11015).
2) 2-Methyl-6-phytylquinol <=> 2,3-Dimethyl-5-phytylquinol. 2-Methyl-6-phytylquinol + S-Adenosyl-L-methionine <=> 2,3-Dimethyl-5-phytylquinol + S-Adenosyl-L-homocysteine (R07501, EC 2.1.1.295). Catalysed by MPBQ/MSBQ methyltransferase: IJ00_04090.
3) 2,3-Dimethyl-5-phytylquinol <=> gamma-Tocopherol (R07502, EC 5.5.1.24). Catalysed by tocopherol cyclase: IJ00_12110.
4) gamma-Tocopherol <=> alpha-Tocopherol. S-Adenosyl-L-methionine + gamma-Tocopherol <=> S-Adenosyl-L-homocysteine + alpha-Tocopherol (R07236, EC 2.1.1.95). Catalysed by tocopherol O-methyltransferase: IJ00_11010.
5) From the product of step 1: 2-Methyl-6-phytylquinol <=> delta-Tocopherol (R07503, EC 5.5.1.24). Catalysed by tocopherol cyclase: IJ00_12110.
6) delta-Tocopherol <=> beta-Tocopherol. delta-Tocopherol + S-Adenosyl-L-methionine <=> beta-Tocopherol + S-Adenosyl-L-homocysteine (R07504, EC 2.1.1.95). Catalysed by tocopherol O-methyltransferase: IJ00_11010.
7) From the substrate of step 1: Geranylgeranyl diphosphate + Homogentisate <=> 6-Geranylgeranyl-2-methylbenzene-1,4-diol. Geranylgeranyl diphosphate + Homogentisate <=> Diphosphate + 6-Geranylgeranyl-2-methylbenzene-1,4-diol + CO2 (R10708, EC 2.5.1.116). Catalysed by homogentisate phytyltransferase / homogentisate geranylgeranyltransferase: ubiA.
8) 6-Geranylgeranyl-2-methylbenzene-1,4-diol <=> 6-Geranylgeranyl-2,3-dimethylbenzene-1,4-diol. S-Adenosyl-L-methionine + 6-Geranylgeranyl-2-methylbenzene-1,4-diol <=> S-Adenosyl-L-homocysteine + 6-Geranylgeranyl-2,3-dimethylbenzene-1,4-diol (R10710, EC 2.1.1.295). Catalysed by MPBQ/MSBQ methyltransferase: IJ00_04090.
9) 6-Geranylgeranyl-2,3-dimethylbenzene-1,4-diol <=> gamma-Tocotrienol. gamma-Tocotrienol <=> 6-Geranylgeranyl-2,3-dimethylbenzene-1,4-diol (R10624, EC 5.5.1.24). Catalysed by tocopherol cyclase: IJ00_12110.
10) gamma-Tocotrienol <=> alpha-Tocotrienol. S-Adenosyl-L-methionine + gamma-Tocotrienol <=> S-Adenosyl-L-homocysteine + alpha-Tocotrienol (R10491, EC 2.1.1.95). Catalysed by tocopherol O-methyltransferase: IJ00_11010.
11) From the product of step 7: 6-Geranylgeranyl-2-methylbenzene-1,4-diol <=> delta-Tocotrienol. delta-Tocotrienol <=> 6-Geranylgeranyl-2-methylbenzene-1,4-diol (R10623, EC 5.5.1.24). Catalysed by tocopherol cyclase: IJ00_12110.
12) delta-Tocotrienol <=> beta-Tocotrienol. S-Adenosyl-L-methionine + delta-Tocotrienol <=> S-Adenosyl-L-homocysteine + beta-Tocotrienol (R10492, EC 2.1.1.95). Catalysed by tocopherol O-methyltransferase: IJ00_11010.

[Lycopene biosynthesis, geranylgeranyl-PP => lycopene (module M00097, complete in this genome)]
1) Geranylgeranyl diphosphate <=> Prephytoene diphosphate. 2 Geranylgeranyl diphosphate <=> Diphosphate + Prephytoene diphosphate (R02065, EC 2.5.1.32). Catalysed by 15-cis-phytoene synthase: IJ00_15385.
2) Prephytoene diphosphate <=> 15-cis-Phytoene. Prephytoene diphosphate <=> Diphosphate + 15-cis-Phytoene (R04218, EC 2.5.1.32). Catalysed by 15-cis-phytoene synthase: IJ00_15385.
3) 15-cis-Phytoene <=> 15,9'-dicis-Phytofluene. 15-cis-Phytoene + Plastoquinone <=> 15,9'-dicis-Phytofluene + Plastoquinol (R09653, EC 1.3.5.5). Catalysed by 15-cis-phytoene desaturase: IJ00_15390.
4) 15,9'-dicis-Phytofluene <=> 9,15,9'-tricis-zeta-Carotene. 15,9'-dicis-Phytofluene + Plastoquinone <=> 9,15,9'-tricis-zeta-Carotene + Plastoquinol (R09654, EC 1.3.5.5). Catalysed by 15-cis-phytoene desaturase: IJ00_15390.
5) 9,15,9'-tricis-zeta-Carotene <=> 9,9'-dicis-zeta-Carotene (R09655, EC 5.2.1.12). Catalysed by zeta-carotene isomerase: IJ00_21195.
6) 9,9'-dicis-zeta-Carotene <=> 7,9,9'-tricis-Neurosporene. 9,9'-dicis-zeta-Carotene + Quinone <=> 7,9,9'-tricis-Neurosporene + Hydroquinone (R09656, EC 1.3.5.6). Catalysed by zeta-carotene desaturase: IJ00_20820.
7) 7,9,9'-tricis-Neurosporene <=> 7,9,7',9'-tetracis-Lycopene. 7,9,9'-tricis-Neurosporene + Quinone <=> 7,9,7',9'-tetracis-Lycopene + Hydroquinone (R09658, EC 1.3.5.6). Catalysed by zeta-carotene desaturase: IJ00_20820.
8) 7,9,7',9'-tetracis-Lycopene <=> Lycopene (R07512, EC 5.2.1.13). Catalysed by prolycopene isomerase: IJ00_18455.
9) From the product of step 2: 15-cis-Phytoene <=> all-trans-Phytofluene. Reaction R09692. No gene is listed for this step.
10) all-trans-Phytofluene <=> all-trans-zeta-Carotene. all-trans-Phytofluene + Acceptor <=> all-trans-zeta-Carotene + Reduced acceptor (R04787, EC 1.3.5.5). Catalysed by 15-cis-phytoene desaturase: IJ00_15390.
11) all-trans-zeta-Carotene <=> all-trans-Neurosporene. all-trans-zeta-Carotene + Reduced acceptor + Oxygen <=> all-trans-Neurosporene + 2 H2O + Acceptor (R04798, EC 1.3.5.6). Catalysed by zeta-carotene desaturase: IJ00_20820.
12) all-trans-Neurosporene <=> Lycopene. all-trans-Neurosporene + Reduced acceptor + Oxygen <=> Lycopene + Acceptor + 2 H2O (R04800, EC 1.3.5.6). Catalysed by zeta-carotene desaturase: IJ00_20820.

[Valine/isoleucine biosynthesis, pyruvate => valine / 2-oxobutanoate => isoleucine (module M00019, complete in this genome)]
1) Pyruvate <=> (S)-2-Acetolactate. (S)-2-Acetolactate + CO2 <=> 2 Pyruvate (R00226, EC 2.2.1.6). Catalysed by acetolactate synthase I/II/III large subunit: IJ00_17920, IJ00_22570, IJ00_23910; acetolactate synthase I/III small subunit: IJ00_16400.
2) (S)-2-Acetolactate <=> 3-Hydroxy-3-methyl-2-oxobutanoic acid (R05071, EC 1.1.1.86). Catalysed by ketol-acid reductoisomerase: IJ00_02305.
3) 3-Hydroxy-3-methyl-2-oxobutanoic acid <=> (R)-2,3-Dihydroxy-3-methylbutanoate. (R)-2,3-Dihydroxy-3-methylbutanoate + NADP+ <=> 3-Hydroxy-3-methyl-2-oxobutanoic acid + NADPH + H+ (R04440, EC 1.1.1.86). Catalysed by ketol-acid reductoisomerase: IJ00_02305.
- Alternative to steps 2-3: (S)-2-Acetolactate => (R)-2,3-Dihydroxy-3-methylbutanoate. (R)-2,3-Dihydroxy-3-methylbutanoate + NADP+ <=> (S)-2-Acetolactate + NADPH + H+ (R04439, EC 1.1.1.86). Catalysed by ketol-acid reductoisomerase: IJ00_02305.
4) (R)-2,3-Dihydroxy-3-methylbutanoate <=> 3-Methyl-2-oxobutanoic acid. (R)-2,3-Dihydroxy-3-methylbutanoate <=> 3-Methyl-2-oxobutanoic acid + H2O (R04441, EC 4.2.1.9). Catalysed by dihydroxy-acid dehydratase: IJ00_14420.
5) 3-Methyl-2-oxobutanoic acid <=> L-Valine. L-Valine + 2-Oxoglutarate <=> 3-Methyl-2-oxobutanoic acid + L-Glutamate (R01214, EC 2.6.1.42). Catalysed by branched-chain amino acid aminotransferase: IJ00_25890.
6) New starting compound: 2-Oxobutanoate <=> (S)-2-Aceto-2-hydroxybutanoate. Pyruvate + 2-Oxobutanoate <=> (S)-2-Aceto-2-hydroxybutanoate + CO2 (R08648, EC 2.2.1.6). Catalysed by acetolactate synthase I/II/III large subunit: IJ00_17920, IJ00_22570, IJ00_23910; acetolactate synthase I/III small subunit: IJ00_16400.
7) (S)-2-Aceto-2-hydroxybutanoate <=> (R)-3-Hydroxy-3-methyl-2-oxopentanoate (R05069, EC 1.1.1.86). Catalysed by ketol-acid reductoisomerase: IJ00_02305.
8) (R)-3-Hydroxy-3-methyl-2-oxopentanoate <=> (R)-2,3-Dihydroxy-3-methylpentanoate. (R)-2,3-Dihydroxy-3-methylpentanoate + NADP+ <=> (R)-3-Hydroxy-3-methyl-2-oxopentanoate + NADPH + H+ (R05068, EC 1.1.1.86). Catalysed by ketol-acid reductoisomerase: IJ00_02305.
9) (R)-2,3-Dihydroxy-3-methylpentanoate <=> (S)-3-Methyl-2-oxopentanoic acid. (R)-2,3-Dihydroxy-3-methylpentanoate <=> (S)-3-Methyl-2-oxopentanoic acid + H2O (R05070, EC 4.2.1.9). Catalysed by dihydroxy-acid dehydratase: IJ00_14420.
10) (S)-3-Methyl-2-oxopentanoic acid <=> L-Isoleucine. L-Isoleucine + 2-Oxoglutarate <=> (S)-3-Methyl-2-oxopentanoic acid + L-Glutamate (R02199, EC 2.6.1.42). Catalysed by branched-chain amino acid aminotransferase: IJ00_25890.

[Heme biosynthesis, plants and bacteria, glutamate => heme (module M00121, complete in this genome)]
1) L-Glutamate <=> L-Glutamyl-tRNA(Glu). tRNA(Glu) + L-Glutamate + ATP <=> L-Glutamyl-tRNA(Glu) + Diphosphate + AMP (R05578, EC 6.1.1.17). Catalysed by glutamyl-tRNA synthetase: IJ00_00905.
2) L-Glutamyl-tRNA(Glu) <=> (S)-4-Amino-5-oxopentanoate. L-Glutamyl-tRNA(Glu) + NADPH + H+ <=> (S)-4-Amino-5-oxopentanoate + tRNA(Glu) + NADP+ (R04109, EC 1.2.1.70). Catalysed by glutamyl-tRNA reductase: IJ00_12475.
3) (S)-4-Amino-5-oxopentanoate <=> 5-Aminolevulinate. 5-Aminolevulinate <=> (S)-4-Amino-5-oxopentanoate (R02272, EC 5.4.3.8). Catalysed by glutamate-1-semialdehyde 2,1-aminomutase: IJ00_02235.
4) 5-Aminolevulinate <=> Porphobilinogen. 2 5-Aminolevulinate <=> Porphobilinogen + 2 H2O (R00036, EC 4.2.1.24). Catalysed by porphobilinogen synthase: IJ00_02670, IJ00_15360.
5) Porphobilinogen <=> Hydroxymethylbilane. 4 Porphobilinogen + H2O <=> Hydroxymethylbilane + 4 Ammonia (R00084, EC 2.5.1.61). Catalysed by hydroxymethylbilane synthase: IJ00_14455.
6) Hydroxymethylbilane <=> Uroporphyrinogen III. Hydroxymethylbilane <=> Uroporphyrinogen III + H2O (R03165, EC 4.2.1.75). Catalysed by uroporphyrinogen-III synthase: IJ00_11040.
7) Uroporphyrinogen III <=> Coproporphyrinogen III. Uroporphyrinogen III <=> Coproporphyrinogen III + 4 CO2 (R03197, EC 4.1.1.37). Catalysed by uroporphyrinogen decarboxylase: IJ00_11150.
8) Coproporphyrinogen III <=> Protoporphyrinogen IX. Coproporphyrinogen III + Oxygen <=> Protoporphyrinogen IX + 2 CO2 + 2 H2O (R03220, EC 1.3.3.3). Catalysed by coproporphyrinogen III oxidase: IJ00_15685. Alternatively: Coproporphyrinogen III + 2 S-Adenosyl-L-methionine <=> Protoporphyrinogen IX + 2 CO2 + 2 L-Methionine + 2 5'-Deoxyadenosine (R06895, EC 1.3.98.3). Catalysed by oxygen-independent coproporphyrinogen III oxidase: IJ00_01465.
9) Protoporphyrinogen IX => Protoporphyrin. Protoporphyrinogen IX + 3 Acceptor <=> Protoporphyrin + 3 Reduced acceptor (R12605, EC 1.3.99.-). Catalysed by protoporphyrinogen IX oxidase: IJ00_12890.
10) Protoporphyrin <=> Heme. Protoporphyrin + Fe2+ <=> Heme + 2 H+ (R00310, EC 4.98.1.1). Catalysed by protoporphyrin/coproporphyrin ferrochelatase: IJ00_06905.

[Phylloquinone biosynthesis, chorismate (+ phytyl-PP) => phylloquinol (module M00932, complete in this genome)]
1) Chorismate <=> Isochorismate (R01717, EC 5.4.4.2). Catalysed by menaquinone-specific isochorismate synthase: IJ00_14520.
2) Isochorismate <=> 2-Succinyl-5-enolpyruvyl-6-hydroxy-3-cyclohexene-1-carboxylate. Isochorismate + 2-Oxoglutarate <=> 2-Succinyl-5-enolpyruvyl-6-hydroxy-3-cyclohexene-1-carboxylate + CO2 (R08165, EC 2.2.1.9). Catalysed by 2-succinyl-5-enolpyruvyl-6-hydroxy-3-cyclohexene-1-carboxylate synthase: IJ00_23365.
3) 2-Succinyl-5-enolpyruvyl-6-hydroxy-3-cyclohexene-1-carboxylate <=> (1R,6R)-6-Hydroxy-2-succinylcyclohexa-2,4-diene-1-carboxylate. 2-Succinyl-5-enolpyruvyl-6-hydroxy-3-cyclohexene-1-carboxylate <=> (1R,6R)-6-Hydroxy-2-succinylcyclohexa-2,4-diene-1-carboxylate + Pyruvate (R08166, EC 4.2.99.20). Catalysed by 2-succinyl-6-hydroxy-2,4-cyclohexadiene-1-carboxylate synthase: IJ00_14555.
4) (1R,6R)-6-Hydroxy-2-succinylcyclohexa-2,4-diene-1-carboxylate <=> 2-Succinylbenzoate. 2-Succinylbenzoate + H2O <=> (1R,6R)-6-Hydroxy-2-succinylcyclohexa-2,4-diene-1-carboxylate (R04031, EC 4.2.1.113). Catalysed by o-succinylbenzoate synthase: IJ00_14505.
5) 2-Succinylbenzoate <=> 2-Succinylbenzoyl-CoA. ATP + 2-Succinylbenzoate + CoA <=> AMP + Diphosphate + 2-Succinylbenzoyl-CoA (R04030, EC 6.2.1.26). Catalysed by o-succinylbenzoate---CoA ligase: IJ00_14500.
6) 2-Succinylbenzoyl-CoA <=> 1,4-Dihydroxy-2-naphthoyl-CoA. 2-Succinylbenzoyl-CoA <=> 1,4-Dihydroxy-2-naphthoyl-CoA + H2O (R07263, EC 4.1.3.36). Catalysed by naphthoate synthase: IJ00_23370.
7) 1,4-Dihydroxy-2-naphthoyl-CoA <=> 1,4-Dihydroxy-2-naphthoate. 1,4-Dihydroxy-2-naphthoyl-CoA + H2O <=> 1,4-Dihydroxy-2-naphthoate + CoA (R07262, EC 3.1.2.28). Catalysed by 1,4-dihydroxy-2-naphthoyl-CoA hydrolase: IJ00_14495.
8) 1,4-Dihydroxy-2-naphthoate => 2-Carboxy-1,4-naphthoquinone. Reaction R12254. No gene is listed for this step.
9) 2-Carboxy-1,4-naphthoquinone + Phytyl diphosphate <=> 2-Phytyl-1,4-naphthoquinone. Phytyl diphosphate + 2-Carboxy-1,4-naphthoquinone <=> 2-Phytyl-1,4-naphthoquinone + Diphosphate + CO2 (R12255, EC 2.5.1.130). Catalysed by 2-carboxy-1,4-naphthoquinone phytyltransferase: IJ00_14510.
10) 2-Phytyl-1,4-naphthoquinone <=> Demethylphylloquinol. 2-Phytyl-1,4-naphthoquinone + NADPH + H+ <=> Demethylphylloquinol + NADP+ (R11061, EC 1.6.5.12). Catalysed by demethylphylloquinone reductase: IJ00_11250.
11) Demethylphylloquinol <=> Phylloquinol. Demethylphylloquinol + S-Adenosyl-L-methionine <=> Phylloquinol + S-Adenosyl-L-homocysteine (R04994, EC 2.1.1.329). Catalysed by demethylphylloquinol methyltransferase: IJ00_11885.

[C5 isoprenoid biosynthesis, non-mevalonate pathway (module M00096, complete in this genome)]
1) D-Glyceraldehyde 3-phosphate + Pyruvate <=> 1-Deoxy-D-xylulose 5-phosphate. Pyruvate + D-Glyceraldehyde 3-phosphate <=> 1-Deoxy-D-xylulose 5-phosphate + CO2 (R05636, EC 2.2.1.7). Catalysed by 1-deoxy-D-xylulose-5-phosphate synthase: IJ00_12195.
2) 1-Deoxy-D-xylulose 5-phosphate <=> 2-C-Methyl-D-erythritol 4-phosphate. 2-C-Methyl-D-erythritol 4-phosphate + NADP+ <=> 1-Deoxy-D-xylulose 5-phosphate + NADPH + H+ (R05688, EC 1.1.1.267). Catalysed by 1-deoxy-D-xylulose-5-phosphate reductoisomerase: IJ00_17410.
3) 2-C-Methyl-D-erythritol 4-phosphate <=> 4-(Cytidine 5'-diphospho)-2-C-methyl-D-erythritol. 2-C-Methyl-D-erythritol 4-phosphate + CTP <=> 4-(Cytidine 5'-diphospho)-2-C-methyl-D-erythritol + Diphosphate (R05633, EC 2.7.7.60). Catalysed by 2-C-methyl-D-erythritol 4-phosphate cytidylyltransferase: IJ00_22325.
4) 4-(Cytidine 5'-diphospho)-2-C-methyl-D-erythritol <=> 2-Phospho-4-(cytidine 5'-diphospho)-2-C-methyl-D-erythritol. 4-(Cytidine 5'-diphospho)-2-C-methyl-D-erythritol + ATP <=> 2-Phospho-4-(cytidine 5'-diphospho)-2-C-methyl-D-erythritol + ADP (R05634, EC 2.7.1.148). Catalysed by 4-diphosphocytidyl-2-C-methyl-D-erythritol kinase: IJ00_01690.
5) 2-Phospho-4-(cytidine 5'-diphospho)-2-C-methyl-D-erythritol <=> 2-C-Methyl-D-erythritol 2,4-cyclodiphosphate. 2-Phospho-4-(cytidine 5'-diphospho)-2-C-methyl-D-erythritol <=> 2-C-Methyl-D-erythritol 2,4-cyclodiphosphate + CMP (R05637, EC 4.6.1.12). Catalysed by 2-C-methyl-D-erythritol 2,4-cyclodiphosphate synthase: IJ00_15785.
6) 2-C-Methyl-D-erythritol 2,4-cyclodiphosphate <=> 1-Hydroxy-2-methyl-2-butenyl 4-diphosphate. 2-C-Methyl-D-erythritol 2,4-cyclodiphosphate + 2 Reduced ferredoxin <=> 1-Hydroxy-2-methyl-2-butenyl 4-diphosphate + H2O + 2 Oxidized ferredoxin (R08689, EC 1.17.7.1). Catalysed by (E)-4-hydroxy-3-methylbut-2-enyl-diphosphate synthase: IJ00_20205. Alternatively: 1-Hydroxy-2-methyl-2-butenyl 4-diphosphate + H2O + Oxidized flavodoxin <=> 2-C-Methyl-D-erythritol 2,4-cyclodiphosphate + Reduced flavodoxin (R10859, EC 1.17.7.3). Catalysed by (E)-4-hydroxy-3-methylbut-2-enyl-diphosphate synthase: IJ00_20205.
7) 1-Hydroxy-2-methyl-2-butenyl 4-diphosphate <=> Isopentenyl diphosphate. 1-Hydroxy-2-methyl-2-butenyl 4-diphosphate + 2 Reduced ferredoxin + 2 H+ <=> Isopentenyl diphosphate + 2 Oxidized ferredoxin + H2O (R05884, EC 1.17.7.4). Catalysed by 4-hydroxy-3-methylbut-2-en-1-yl diphosphate reductase: IJ00_04385.
8) Isopentenyl diphosphate <=> Dimethylallyl diphosphate (R01123, EC 5.3.3.2). Catalysed by isopentenyl-diphosphate Delta-isomerase: IJ00_05990.

[Lysine biosynthesis, DAP aminotransferase pathway, aspartate => lysine (module M00527, complete in this genome)]
1) L-Aspartate <=> 4-Phospho-L-aspartate. ATP + L-Aspartate <=> ADP + 4-Phospho-L-aspartate (R00480, EC 2.7.2.4). Catalysed by aspartate kinase: IJ00_05735.
2) 4-Phospho-L-aspartate <=> L-Aspartate 4-semialdehyde. L-Aspartate 4-semialdehyde + Orthophosphate + NADP+ <=> 4-Phospho-L-aspartate + NADPH + H+ (R02291, EC 1.2.1.11). Catalysed by aspartate-semialdehyde dehydrogenase: IJ00_11630.
3) L-Aspartate 4-semialdehyde <=> (2S,4S)-4-Hydroxy-2,3,4,5-tetrahydrodipicolinate. L-Aspartate 4-semialdehyde + Pyruvate <=> (2S,4S)-4-Hydroxy-2,3,4,5-tetrahydrodipicolinate + H2O (R10147, EC 4.3.3.7). Catalysed by 4-hydroxy-tetrahydrodipicolinate synthase: IJ00_11635.
4) (2S,4S)-4-Hydroxy-2,3,4,5-tetrahydrodipicolinate <=> 2,3,4,5-Tetrahydrodipicolinate. 2,3,4,5-Tetrahydrodipicolinate + NAD+ + H2O <=> (2S,4S)-4-Hydroxy-2,3,4,5-tetrahydrodipicolinate + NADH + H+ (R04198, EC 1.17.1.8). Catalysed by 4-hydroxy-tetrahydrodipicolinate reductase: IJ00_17440. Alternatively: 2,3,4,5-Tetrahydrodipicolinate + NADP+ + H2O <=> (2S,4S)-4-Hydroxy-2,3,4,5-tetrahydrodipicolinate + NADPH + H+ (R04199, EC 1.17.1.8). Catalysed by 4-hydroxy-tetrahydrodipicolinate reductase: IJ00_17440.
5) 2,3,4,5-Tetrahydrodipicolinate <=> LL-2,6-Diaminoheptanedioate. LL-2,6-Diaminoheptanedioate + 2-Oxoglutarate <=> 2,3,4,5-Tetrahydrodipicolinate + L-Glutamate + H2O (R07613, EC 2.6.1.83). Catalysed by LL-diaminopimelate aminotransferase: IJ00_16000, IJ00_17230.
6) LL-2,6-Diaminoheptanedioate <=> meso-2,6-Diaminoheptanedioate (R02735, EC 5.1.1.7). Catalysed by diaminopimelate epimerase: IJ00_05400, IJ00_07235.
7) meso-2,6-Diaminoheptanedioate <=> L-Lysine. meso-2,6-Diaminoheptanedioate <=> L-Lysine + CO2 (R00451, EC 4.1.1.20). Catalysed by diaminopimelate decarboxylase: IJ00_12285.

[Tryptophan biosynthesis, chorismate => tryptophan (module M00023, complete in this genome)]
1) Chorismate <=> Anthranilate. Chorismate + Ammonia <=> Anthranilate + Pyruvate + H2O (R00985, EC 4.1.3.27). Catalysed by anthranilate synthase component I: IJ00_18855; anthranilate synthase component II: IJ00_05040. Alternatively: Chorismate + L-Glutamine <=> Anthranilate + Pyruvate + L-Glutamate (R00986, EC 4.1.3.27). Catalysed by anthranilate synthase component I: IJ00_18855; anthranilate synthase component II: IJ00_05040.
2) Anthranilate <=> N-(5-Phospho-D-ribosyl)anthranilate. N-(5-Phospho-D-ribosyl)anthranilate + Diphosphate <=> Anthranilate + 5-Phospho-alpha-D-ribose 1-diphosphate (R01073, EC 2.4.2.18). Catalysed by anthranilate phosphoribosyltransferase: IJ00_24345.
3) N-(5-Phospho-D-ribosyl)anthranilate <=> 1-(2-Carboxyphenylamino)-1-deoxy-D-ribulose 5-phosphate (R03509, EC 5.3.1.24). Catalysed by phosphoribosylanthranilate isomerase: IJ00_07415.
4) 1-(2-Carboxyphenylamino)-1-deoxy-D-ribulose 5-phosphate <=> Indoleglycerol phosphate. 1-(2-Carboxyphenylamino)-1-deoxy-D-ribulose 5-phosphate <=> Indoleglycerol phosphate + CO2 + H2O (R03508, EC 4.1.1.48). Catalysed by indole-3-glycerol phosphate synthase: IJ00_25470.
5) Indoleglycerol phosphate <=> L-Tryptophan. L-Serine + Indoleglycerol phosphate <=> L-Tryptophan + D-Glyceraldehyde 3-phosphate + H2O (R02722, EC 4.2.1.20). Catalysed by tryptophan synthase alpha chain: IJ00_25100; tryptophan synthase beta chain: IJ00_04410.

[Threonine biosynthesis, aspartate => homoserine => threonine (module M00018, complete in this genome)]
1) L-Aspartate <=> 4-Phospho-L-aspartate. Reaction R00480 (IJ00_05735), as in step 1 of module M00527.
2) 4-Phospho-L-aspartate <=> L-Aspartate 4-semialdehyde. Reaction R02291 (IJ00_11630), as in step 2 of module M00527.
3) L-Aspartate 4-semialdehyde <=> L-Homoserine. L-Homoserine + NAD+ <=> L-Aspartate 4-semialdehyde + NADH + H+ (R01773, EC 1.1.1.3). Catalysed by homoserine dehydrogenase: IJ00_25575. Alternatively: L-Homoserine + NADP+ <=> L-Aspartate 4-semialdehyde + NADPH + H+ (R01775, EC 1.1.1.3). Catalysed by homoserine dehydrogenase: IJ00_25575.
4) L-Homoserine <=> O-Phospho-L-homoserine. ATP + L-Homoserine <=> ADP + O-Phospho-L-homoserine (R01771, EC 2.7.1.39). Catalysed by homoserine kinase: IJ00_20525.
5) O-Phospho-L-homoserine <=> L-Threonine. O-Phospho-L-homoserine + H2O <=> L-Threonine + Orthophosphate (R01466, EC 4.2.3.1). Catalysed by threonine synthase: IJ00_02660, IJ00_05375.

[Ornithine-ammonia cycle (module M00978, complete in this genome)]
1) Ammonia <=> L-Glutamine. ATP + L-Glutamate + Ammonia <=> ADP + Orthophosphate + L-Glutamine (R00253, EC 6.3.1.2). Catalysed by glutamine synthetase: IJ00_25525.
2) L-Glutamine <=> Carbamoyl phosphate. 2 ATP + L-Glutamine + HCO3- + H2O <=> 2 ADP + Orthophosphate + L-Glutamate + Carbamoyl phosphate (R00575, EC 6.3.5.5). Catalysed by carbamoyl-phosphate synthase large subunit: carB (IJ00_17345); carbamoyl-phosphate synthase small subunit: IJ00_24335.
3) Carbamoyl phosphate <=> L-Citrulline. Carbamoyl phosphate + L-Ornithine <=> Orthophosphate + L-Citrulline (R01398, EC 2.1.3.3). Catalysed by ornithine carbamoyltransferase: IJ00_13615.
4) L-Citrulline <=> N-(L-Arginino)succinate. ATP + L-Citrulline + L-Aspartate <=> AMP + Diphosphate + N-(L-Arginino)succinate (R01954, EC 6.3.4.5). Catalysed by argininosuccinate synthase: IJ00_20890.
5) N-(L-Arginino)succinate <=> L-Arginine. N-(L-Arginino)succinate <=> Fumarate + L-Arginine (R01086, EC 4.3.2.1). Catalysed by argininosuccinate lyase: IJ00_15755.
6) L-Arginine <=> CO2 + Ammonia. L-Arginine + 2 H2O <=> L-Ornithine + CO2 + 2 Ammonia (R13308, EC 3.5.3.27). Catalysed by arginine dihydrolase / ornithine cyclodeaminase: IJ00_24475.

[Leucine biosynthesis, 2-oxoisovalerate => 2-oxoisocaproate (module M00432, complete in this genome)]
1) 3-Methyl-2-oxobutanoic acid + Acetyl-CoA <=> alpha-Isopropylmalate. alpha-Isopropylmalate + CoA <=> Acetyl-CoA + 3-Methyl-2-oxobutanoic acid + H2O (R01213, EC 2.3.3.13). Catalysed by 2-isopropylmalate synthase: IJ00_11875, IJ00_17970, IJ00_22610.
2) alpha-Isopropylmalate <=> (2R,3S)-3-Isopropylmalate. alpha-Isopropylmalate <=> 2-Isopropylmaleate + H2O (R03968, EC 4.2.1.33). Catalysed by 3-isopropylmalate/(R)-2-methylmalate dehydratase large subunit: IJ00_05210; 3-isopropylmalate/(R)-2-methylmalate dehydratase small subunit: IJ00_05205. Then: (2R,3S)-3-Isopropylmalate <=> 2-Isopropylmaleate + H2O (R04001, EC 4.2.1.33). Catalysed by 3-isopropylmalate/(R)-2-methylmalate dehydratase large subunit: IJ00_05210; 3-isopropylmalate/(R)-2-methylmalate dehydratase small subunit: IJ00_05205.
3) (2R,3S)-3-Isopropylmalate => 4-Methyl-2-oxopentanoate. (2R,3S)-3-Isopropylmalate + NAD+ <=> (2S)-2-Isopropyl-3-oxosuccinate + NADH + H+ (R04426, EC 1.1.1.85). Catalysed by 3-isopropylmalate dehydrogenase: IJ00_19060. Then: 4-Methyl-2-oxopentanoate + CO2 <=> (2S)-2-Isopropyl-3-oxosuccinate (R01652). Non-enzymatic.

[dTDP-L-Rha biosynthesis, Glc-1P => dTDP-L-Rha (module M00793, complete in this genome)]
1) D-Glucose 1-phosphate <=> dTDP-glucose. dTTP + D-Glucose 1-phosphate <=> Diphosphate + dTDP-glucose (R02328, EC 2.7.7.24). Catalysed by glucose-1-phosphate thymidylyltransferase: IJ00_14205.
2) dTDP-glucose <=> dTDP-4-oxo-6-deoxy-D-glucose. dTDP-glucose <=> dTDP-4-oxo-6-deoxy-D-glucose + H2O (R06513, EC 4.2.1.46). Catalysed by dTDP-glucose 4,6-dehydratase: IJ00_04565.
3) dTDP-4-oxo-6-deoxy-D-glucose <=> dTDP-4-dehydro-beta-L-rhamnose (R06514, EC 5.1.3.13). Catalysed by dTDP-4-dehydrorhamnose 3,5-epimerase: IJ00_14195, IJ00_20105.
4) dTDP-4-dehydro-beta-L-rhamnose <=> dTDP-L-rhamnose. dTDP-L-rhamnose + NADP+ <=> dTDP-4-dehydro-beta-L-rhamnose + NADPH + H+ (R02777, EC 1.1.1.133). Catalysed by dTDP-4-dehydrorhamnose reductase: IJ00_06780, IJ00_14200.

[Zeaxanthin biosynthesis, lycopene => beta-carotene => zeaxanthin (module M01045, complete in this genome)]
1) Lycopene <=> gamma-Carotene (R05341, EC 5.5.1.19). Catalysed by lycopene cyclase CruA: IJ00_17960; lycopene cyclase CruP: IJ00_24240.
2) gamma-Carotene <=> beta-Carotene (R03824, EC 5.5.1.19). Catalysed by lycopene cyclase CruA: IJ00_17960; lycopene cyclase CruP: IJ00_24240.
3) beta-Carotene <=> beta-Cryptoxanthin. beta-Carotene + 2 Reduced ferredoxin + H+ + Oxygen <=> beta-Cryptoxanthin + 2 Oxidized ferredoxin + H2O (R07558, EC 1.14.13.-). Catalysed by beta-carotene hydroxylase: IJ00_14225.
4) beta-Cryptoxanthin <=> Zeaxanthin. beta-Cryptoxanthin + 2 Reduced ferredoxin + H+ + Oxygen <=> Zeaxanthin + 2 Oxidized ferredoxin + H2O (R07559, EC 1.14.13.-). Catalysed by beta-carotene hydroxylase: IJ00_14225.

[C10-C20 isoprenoid biosynthesis, bacteria (module M00364, complete in this genome)]
1) Dimethylallyl diphosphate + Isopentenyl diphosphate <=> Geranyl diphosphate. Dimethylallyl diphosphate + Isopentenyl diphosphate <=> Diphosphate + Geranyl diphosphate (R01658, EC 2.5.1.1). Catalysed by geranylgeranyl diphosphate synthase, type II: IJ00_24530.
2) Geranyl diphosphate + Isopentenyl diphosphate <=> trans,trans-Farnesyl diphosphate. Geranyl diphosphate + Isopentenyl diphosphate <=> Diphosphate + trans,trans-Farnesyl diphosphate (R02003, EC 2.5.1.10). Catalysed by geranylgeranyl diphosphate synthase, type II: IJ00_24530.
3) trans,trans-Farnesyl diphosphate + Isopentenyl diphosphate <=> Geranylgeranyl diphosphate. trans,trans-Farnesyl diphosphate + Isopentenyl diphosphate <=> Diphosphate + Geranylgeranyl diphosphate (R02061, EC 2.5.1.29). Catalysed by geranylgeranyl diphosphate synthase, type II: IJ00_24530.

[Cysteine biosynthesis, serine => cysteine (module M00021, complete in this genome)]
1) L-Serine <=> O-Acetyl-L-serine. L-Serine + Acetyl-CoA <=> O-Acetyl-L-serine + CoA (R00586, EC 2.3.1.30). Catalysed by serine O-acetyltransferase: IJ00_01190, IJ00_17205, IJ00_25020.
2) O-Acetyl-L-serine + Hydrogen sulfide <=> L-Cysteine. O-Acetyl-L-serine + Hydrogen sulfide <=> L-Cysteine + Acetate (R00897, EC 2.5.1.47). Catalysed by cysteine synthase: IJ00_00340, IJ00_04195, IJ00_06405, IJ00_23255.

[Histidine biosynthesis, PRPP => histidine (module M00026, partly present)]
1) 5-Phospho-alpha-D-ribose 1-diphosphate <=> 1-(5-Phospho-D-ribosyl)-ATP. 1-(5-Phospho-D-ribosyl)-ATP + Diphosphate <=> ATP + 5-Phospho-alpha-D-ribose 1-diphosphate (R01071, EC 2.4.2.17). Catalysed by ATP phosphoribosyltransferase: IJ00_10915; ATP phosphoribosyltransferase regulatory subunit: IJ00_01305.
2) 1-(5-Phospho-D-ribosyl)-ATP <=> Phosphoribosyl-AMP. 1-(5-Phospho-D-ribosyl)-ATP + H2O <=> Phosphoribosyl-AMP + Diphosphate (R04035, EC 3.6.1.31). Catalysed by phosphoribosyl-AMP cyclohydrolase / phosphoribosyl-ATP pyrophosphohydrolase: IJ00_02225.
3) Phosphoribosyl-AMP <=> 5-(5-Phospho-D-ribosylaminoformimino)-1-(5-phosphoribosyl)-imidazole-4-carboxamide. Phosphoribosyl-AMP + H2O <=> 5-(5-Phospho-D-ribosylaminoformimino)-1-(5-phosphoribosyl)-imidazole-4-carboxamide (R04037, EC 3.5.4.19). Catalysed by phosphoribosyl-AMP cyclohydrolase / phosphoribosyl-ATP pyrophosphohydrolase: IJ00_02225.
4) 5-(5-Phospho-D-ribosylaminoformimino)-1-(5-phosphoribosyl)-imidazole-4-carboxamide <=> N-(5'-Phospho-D-1'-ribulosylformimino)-5-amino-1-(5''-phospho-D-ribosyl)-4-imidazolecarboxamide (R04640, EC 5.3.1.16). Catalysed by phosphoribosylformimino-5-aminoimidazole carboxamide ribotide isomerase: IJ00_19955.
5) N-(5'-Phospho-D-1'-ribulosylformimino)-5-amino-1-(5''-phospho-D-ribosyl)-4-imidazolecarboxamide <=> D-erythro-1-(Imidazol-4-yl)glycerol 3-phosphate. N-(5'-Phospho-D-1'-ribulosylformimino)-5-amino-1-(5''-phospho-D-ribosyl)-4-imidazolecarboxamide + L-Glutamine <=> D-erythro-1-(Imidazol-4-yl)glycerol 3-phosphate + 1-(5'-Phosphoribosyl)-5-amino-4-imidazolecarboxamide + L-Glutamate (R04558, EC 4.3.2.10). Catalysed by imidazole glycerol-phosphate synthase subunit HisF: IJ00_17540; imidazole glycerol-phosphate synthase subunit HisH: IJ00_25760.
6) D-erythro-1-(Imidazol-4-yl)glycerol 3-phosphate <=> 3-(Imidazol-4-yl)-2-oxopropyl phosphate. D-erythro-1-(Imidazol-4-yl)glycerol 3-phosphate <=> 3-(Imidazol-4-yl)-2-oxopropyl phosphate + H2O (R03457, EC 4.2.1.19). Catalysed by imidazoleglycerol-phosphate dehydratase: IJ00_24575.
